SRR9275420.asm1 (Gibbons-Lab/2021_microbiome_course_data): Sulfur metabolism
Organism: an organism or community that the file does not name
4 reactions.
The model file names no subsystems; reactions are grouped by the subsystem or pathway that their identifiers have in BiGG, VMH, KEGG or MetaCyc, so a group may be only a fragment of its pathway.

1. FMNH2 dependent monooxygenase (FDMOtau)
   Reduced FMN + O2 + Taurine → Aminoacetaldehyde + FMN C17H19N4O9P + H2O + H+ + Sulfite  (cytosol)
   MetaNetX MNXR99498

2. Aminoacetaldehyde oxidation (ALDD31)
   Aminoacetaldehyde + H2O + NAD+ ⇌ Glycine + 2 H+ + NADH  (cytosol)
   MetaNetX MNXR95752

3. Metanesulfonate reductase  NADPH2 (MSULR), EC 1.8.2.2
   Methanethiol + 3 H2O + 3 NADP+ ⇌ 4 H+ + Methanesulfonate + 3 NADPH  (cytosol)
   MetaNetX MNXR101743

4. PAPSSH, EC 3.6.2.2
   2 H+ + Adenosine 3',5'-bisphosphate + Sulfate ⇌ H2O + 3'-Phosphoadenylyl sulfate  (cytosol)
   Rhea 11232, 11233; KEGG R00507; MetaNetX MNXR102378